Lactobacillus sp. HMSC068F07 (Tjmoutinho/Lactobacillus): genome-scale metabolic model of Lactobacillus sp. HMSC068F07
File 1739365.3.xml in the GitHub repository Tjmoutinho/Lactobacillus.

The model has 1138 reactions, 1182 metabolites and 632 genes. Metabolites by compartment: cytosol 1077, extracellular 105.
The model file names no subsystems; reactions are grouped by the subsystem or pathway that their identifiers have in BiGG, VMH, KEGG or MetaCyc, so a group may be only a fragment of its pathway.

Subsystems (reactions, genes):
- Reactions with no subsystem: 299, 232
- Transport: 111, 120
- Exchange and demand reactions: 106, 0
- Pyrimidine metabolism: 56, 40
- Purine metabolism: 52, 39
- Glycolysis / Gluconeogenesis: 23, 35
- Glycine, serine and threonine metabolism: 20, 20
- Galactose metabolism: 18, 33
- Amino sugar and nucleotide sugar metabolism: 17, 18
- Pentose phosphate pathway: 17, 26
- Histidine metabolism: 15, 15
- Pentose and glucuronate interconversions: 14, 16
- Porphyrin and chlorophyll metabolism: 14, 4
- Arginine and proline metabolism: 13, 10
- Alanine, aspartate and glutamate metabolism: 12, 12
- Fatty acid biosynthesis: 12, 5
- Folate biosynthesis: 11, 6
- Starch and sucrose metabolism: 11, 14
- One carbon pool by folate: 11, 7
- Pantothenate and CoA biosynthesis: 10, 6
- Fructose and mannose metabolism: 10, 17
- Glycerophospholipid metabolism: 10, 9
- Pyruvate metabolism: 10, 20
- Nicotinate and nicotinamide metabolism: 10, 9
- Terpenoid backbone biosynthesis: 9, 11
- Cysteine and methionine metabolism: 9, 16
- Lysine biosynthesis: 8, 6
- Propanoate metabolism: 8, 12
- Peptidoglycan biosynthesis: 7, 5
- Thiamine metabolism: 7, 8
- Glyoxylate and dicarboxylate metabolism: 7, 8
- Naphthalene degradation: 7, 3
- Ubiquinone and other terpenoid-quinone biosynthesis: 7, 6
- Primary bile acid biosynthesis: 6, 2
- Vitamin B6 metabolism: 6, 4
- Fatty acid elongation: 6, 1
- Inositol phosphate metabolism: 6, 6
- Anthocyanin biosynthesis: 6, 1
- Glutathione metabolism: 5, 7
- Streptomycin biosynthesis: 5, 5
- Sphingolipid metabolism: 4, 3
- Methane metabolism: 4, 8
- Atrazine degradation: 4, 2
- Retinol metabolism: 4, 3
- Carbon fixation in photosynthetic organisms: 4, 7
- Valine, leucine and isoleucine degradation: 4, 2
- Tryptophan metabolism: 4, 3
- Phenylalanine metabolism: 3, 6
- Citrate cycle (TCA cycle): 3, 2
- Glycerolipid metabolism: 3, 5
- Taurine and hypotaurine metabolism: 3, 4
- Geraniol degradation: 3, 1
- Riboflavin metabolism: 3, 2
- superpathway of chorismate metabolism: 3, 1
- Chloroalkane and chloroalkene degradation: 3, 3
- Drug metabolism - cytochrome P450: 3, 2
- Butanoate metabolism: 3, 4
- Drug metabolism - other enzymes: 3, 3
- D-Glutamine and D-glutamate metabolism: 3, 3
- Limonene and pinene degradation: 2, 1
- glycerol-3-phosphate to cytochrome bo oxidase electron transfer: 2, 1
- beta-Alanine metabolism: 2, 2
- Ascorbate and aldarate metabolism: 2, 2
- Fatty Acid Degradation: 2, 3
- Steroid biosynthesis: 2, 1
- Cyanoamino acid metabolism: 2, 2
- Arachidonic acid metabolism: 2, 1
- Ether lipid metabolism: 2, 1
- Polycyclic aromatic hydrocarbon degradation: 2, 1
- Lysine degradation: 2, 1
- D-Alanine metabolism: 2, 2
- Carotenoid biosynthesis: 2, 2
- Glycosphingolipid biosynthesis - ganglio series: 2, 2
- Zeatin biosynthesis: 2, 1
- long-chain fatty acid activation: 2, 1
- C5-Branched dibasic acid metabolism: 2, 2
- Tyrosine metabolism: 2, 5
- glycine betaine biosynthesis IV (from glycine): 2, 0
- S-adenosyl-L-methionine cycle I: 1, 1
- superpathway of purines degradation in plants: 1, 1
- superpathway of (Kdo)2-lipid A biosynthesis: 1, 1
- (aminomethyl)phosphonate degradation: 1, 1
- Phosphonate and phosphinate metabolism: 1, 1
- 2-deoxy-D-glucose 6-phosphate degradation: 1, 1
- pyruvate fermentation to opines: 1, 1
- fructan biosynthesis: 1, 2
- glycerol degradation I: 1, 2
- citrate lyase activation: 1, 1
- Clavulanic acid biosynthesis: 1, 1
- Aminobenzoate degradation: 1, 1
- Synthesis and degradation of ketone bodies: 1, 1
- Lipoic acid metabolism: 1, 1
- succinoglycan biosynthesis: 1, 1
- Selenocompound metabolism: 1, 2
- Flavone and flavonol biosynthesis: 1, 1
- rubber biosynthesis: 1, 1
- Nitrogen metabolism: 1, 1
- Phenylalanine, tyrosine and tryptophan biosynthesis: 1, 2
- sophoraflavanone G biosynthesis: 1, 1
- galactitol degradation: 1, 2
- glycerol degradation V: 1, 3
- heterolactic fermentation: 1, 2
- ATP biosynthesis: 1, 5
- Lipopolysaccharide biosynthesis: 1, 1
- superpathway of methylglyoxal degradation: 1, 2
- aerobic respiration I (cytochrome c): 1, 1
- dibenzothiophene desulfurization: 1, 3
- lactose degradation II: 1, 1
- ophiobolin F biosynthesis: 1, 3
- Metabolism of xenobiotics by cytochrome P450: 1, 2
- L-lysine biosynthesis V: 1, 1
- superpathway of cytosolic glycolysis (plants), pyruvate dehydrogenase and TCA cycle: 1, 1
- Styrene degradation: 1, 1
- sedoheptulose bisphosphate bypass: 1, 2
- Polyketide sugar unit biosynthesis: 1, 1
- pentose phosphate pathway (oxidative branch) I: 1, 1
- 2'-deoxymugineic acid phytosiderophore biosynthesis: 1, 1
- superpathway of pentose and pentitol degradation: 1, 1
- Benzoate degradation: 1, 0
- L-isoleucine degradation I: 1, 0
- L-leucine degradation I: 1, 0
- enterobacterial common antigen biosynthesis: 1, 0
- poly(ribitol phosphate) wall teichoic acid biosynthesis I (B. subtilis): 1, 0

Biomass reaction GramPositiveBiomass auto biomass: 41.2914 ATP + 0.00793966 NAD + 0.00793966 NADP + 0.00793966 CoA + 0.00793966 FAD + 0.00793966 Pyridoxal phosphate + 0.00793966 S-Adenosyl-L-methionine + 0.261005 L-Glutamate + 0.00793966 Heme + 0.00793966 Mn2+ + 0.409331 Glycine + 0.00793966 Zn2+ + 0.267561 L-Alanine + 0.0424026 GTP + 0.323695 L-Lysine + 0.148326 L-Aspartate + 0.00793966 GSH + 0.00793966 Sulfate + 0.193398 L-Arginine + 0.0261242 CTP + 0.261005 L-Glutamine + 0.216753 L-Serine + 0.00793966 TPP + 0.00793966 Cu2+ + 0.113498 L-Methionine + 0.0282247 UTP + 0.00793966 Ca2+ + 0.0544956 L-Tryptophan + 0.176189 L-Phenylalanine + 41.257 H+ + 0.11104 L-Tyrosine + 0.056954 L-Cysteine + 0.00793966 Tetrahydrofolate + 0.00793966 Cl- + 0.34746 L-Leucine + 0.0140121 dATP + 0.00793966 Putrescine + 0.0819482 L-Histidine + 0.161028 L-Proline + 0.148326 L-Asparagine + 0.00793966 Co2+ + 0.307716 L-Valine + 0.186842 L-Threonine + 0.00793966 Calomide + 0.00793966 10-Formyltetrahydrofolate + 0.00793966 K+ + 0.00793966 Riboflavin + 0.0128619 dGTP + 0.00793966 Mg + 0.00793966 Spermidine + 0.270429 L-Isoleucine + 0.00793966 5-Methyltetrahydrofolate + 0.0128619 dCTP + 0.0140121 TTP + 0.00793966 Siroheme + 0.00180606 Bactoprenyl diphosphate + 0.00793966 Fe2+ + 0.00793966 fe3 + 0.00180606 tcam + 0.00793966 ACP + 0.00793966 2-Demethylmenaquinone 8 + 0.00793966 Menaquinone 8 + 0.00858713 phosphatidylethanolamine dioctadecanoyl + 0.00858713 Phosphatidylglycerol dioctadecanoyl + 0.00793966 Ubiquinone-8 + 0.00180606 Peptidoglycan polymer (n subunits) + 0.00180606 glycerol teichoic acid (n=45), linked, unsubstituted + 0.00180606 glycerol teichoic acid (n=45), linked, D-ala substituted + 0.00180606 glycerol teichoic acid (n=45), linked, glucose substituted + 0.00858713 Diisoheptadecanoylphosphatidylethanolamine + 0.00858713 Dianteisoheptadecanoylphosphatidylethanolamine + 0.00858713 Diisoheptadecanoylphosphatidylglycerol + 0.00858713 Dianteisoheptadecanoylphosphatidylglycerol + 0.00180606 Stearoyllipoteichoic acid (n=24), linked, unsubstituted + 0.00180606 Isoheptadecanoyllipoteichoic acid (n=24), linked, unsubstituted + 0.00180606 Anteisoheptadecanoyllipoteichoic acid (n=24), linked, unsubstituted + 0.00180606 Stearoyllipoteichoic acid (n=24), linked, glucose substituted + 0.00180606 Isoheptadecanoyllipoteichoic acid (n=24), linked, glucose substituted + 0.00180606 Anteisoheptadecanoyllipoteichoic acid (n=24), linked, glucose substituted + 0.00180606 Stearoyllipoteichoic acid (n=24), linked, N-acetyl-D-glucosamine + 0.00180606 Isoheptadecanoyllipoteichoic acid (n=24), linked, N-acetyl-D-glucosamine + 0.00180606 Anteisoheptadecanoyllipoteichoic acid (n=24), linked, N-acetyl-D-glucosamine + 0.00180606 Stearoyllipoteichoic acid (n=24), linked, D-alanine substituted + 0.00180606 Isoheptadecanoyllipoteichoic acid (n=24), linked, D-alanine substituted + 0.00180606 Anteisoheptadecanoyllipoteichoic acid (n=24), linked, D-alanine substituted + 0.00858713 Stearoylcardiolipin (B. subtilis) + 0.00858713 Isoheptadecanoylcardiolipin (B. subtilis) + 0.00858713 Anteisoheptadecanoylcardiolipin (B. subtilis) + Protein biosynthesis + DNA replication + RNA transcription => 45.354 H2O + 41.257 ADP + 41.2491 Phosphate + 0.184894 PPi + 0.00793966 Dimethylbenzimidazole + 0.00793966 Cobinamide + Biomass + 0.00793966 apo-ACP + 0.00722423 Peptidoglycan polymer (n-1 subunits)